140.36 (emmamglass/PATHGENN): genome-scale metabolic model of Borrelia hermsii
File 140.36.sbml in the GitHub repository emmamglass/PATHGENN.

The model has 505 reactions, 556 metabolites and 214 genes. Metabolites by compartment: cytosol 500, extracellular 56.
The model file names no subsystems; reactions are grouped by the subsystem or pathway that their identifiers have in BiGG, VMH, KEGG or MetaCyc, so a group may be only a fragment of its pathway.

Subsystems (reactions, genes):
- Reactions with no subsystem: 72, 29
- Exchange and demand reactions: 57, 0
- Transport: 51, 0
- Purine metabolism: 48, 32
- Pyrimidine metabolism: 43, 17
- Glycolysis / Gluconeogenesis: 18, 19
- Glycerophospholipid metabolism: 11, 7
- Pantothenate and CoA biosynthesis: 9, 6
- Amino sugar and nucleotide sugar metabolism: 9, 9
- Fructose and mannose metabolism: 9, 11
- Terpenoid backbone biosynthesis: 9, 8
- Nicotinate and nicotinamide metabolism: 8, 6
- Drug metabolism - other enzymes: 7, 6
- Pentose phosphate pathway: 7, 9
- Cysteine and methionine metabolism: 7, 7
- Lysine biosynthesis: 6, 6
- Peptidoglycan biosynthesis: 6, 7
- Porphyrin and chlorophyll metabolism: 6, 6
- Arginine and proline metabolism: 6, 4
- Starch and sucrose metabolism: 5, 7
- Alanine, aspartate and glutamate metabolism: 5, 3
- Folate biosynthesis: 5, 2
- Glycine, serine and threonine metabolism: 4, 3
- Selenocompound metabolism: 4, 8
- D-Glutamine and D-glutamate metabolism: 4, 4
- Galactose metabolism: 4, 1
- Vitamin B6 metabolism: 4, 2
- One carbon pool by folate: 4, 3
- Steroid biosynthesis: 4, 1
- Glutathione metabolism: 3, 2
- Methane metabolism: 3, 3
- Thiamine metabolism: 3, 3
- Propanoate metabolism: 3, 3
- Riboflavin metabolism: 3, 3
- Tyrosine metabolism: 3, 0
- Phenylalanine metabolism: 2, 2
- Pentose and glucuronate interconversions: 2, 3
- Sulfur metabolism: 2, 1
- Glyoxylate and dicarboxylate metabolism: 2, 2
- Arachidonic acid metabolism: 2, 1
- Pyruvate metabolism: 2, 2
- Taurine and hypotaurine metabolism: 2, 2
- Aminoacyl-tRNA biosynthesis: 2, 3
- D-Alanine metabolism: 2, 2
- capsaicin biosynthesis: 2, 0
- archaetidylserine and archaetidylethanolamine biosynthesis: 2, 0
- molybdenum cofactor biosynthesis: 1, 2
- Nitrogen metabolism: 1, 2
- Styrene degradation: 1, 1
- Tryptophan metabolism: 1, 1
- Aminobenzoate degradation: 1, 1
- Carbon fixation pathways in prokaryotes: 1, 1
- Fatty Acid Degradation: 1, 1
- Fatty acid elongation: 1, 1
- Lipoic acid metabolism: 1, 1
- Streptomycin biosynthesis: 1, 3
- Phenylalanine, tyrosine and tryptophan biosynthesis: 1, 1
- Fatty acid biosynthesis: 1, 2
- Synthesis and degradation of ketone bodies: 1, 1
- Sphingolipid metabolism: 1, 1
- Steroid hormone biosynthesis: 1, 1
- glycerol degradation V: 1, 2
- Glycerolipid metabolism: 1, 1
- Carbon fixation in photosynthetic organisms: 1, 1
- Bisphenol degradation: 1, 0
- L-lysine degradation IX: 1, 0
- hydrogen production I: 1, 0
- iron reduction and absorption: 1, 0
- 4-aminophenol degradation: 1, 0
- nitrite-dependent anaerobic methane oxidation: 1, 0
- L-proline biosynthesis II (from arginine): 1, 0
- Chloroalkane and chloroalkene degradation: 1, 0
- L-lysine degradation XI (mammalian): 1, 0
- superpathway of phospholipid biosynthesis I (bacteria): 1, 0
- L-valine degradation I: 1, 0
- formaldehyde assimilation I (serine pathway): 1, 0
- Valine, leucine and isoleucine biosynthesis: 1, 0
- nitrogen fixation II (flavodoxin): 1, 0
- assimilatory sulfate reduction II: 1, 0

Biomass reaction Biomass Reaction: 0.4 Protein biosynthesis + 0.15 RNA transcription + 0.05 DNA replication + 0.05 Lipid + 0.2 Cofactor Pool + 20 H2O + 20 ATP => Biomass + 20 ADP + 20 Phosphate